Reactions with no subsystem in an organism or community that the file does not name
Subsystem of YH_bin_32_pep (JianfengLiu1/Biohydrogen_GEMs_iMeta), a genome-scale metabolic model of an organism or community that the file does not name. It holds 14 reactions and 6 genes.

1. Anthranilate synthase (NH3) (ANSN)
   Chorismate + Ammonia → Anthranilate + H2O + Pyruvate  (cytosol)
   Genes: YH_bin_32_GM001612

2. Fumarate reductase NADH (FRDx)
   Fumarate + H+ + NADH → NAD+ + Succinate  (cytosol)
   Genes: YH_bin_32_GM000260

3. Hydroxymethylbilane synthase (HMBS_1)
   H2O + 4 Porphobilinogen → 4 H+ + Hydroxymethylbilane + 4 Ammonia  (cytosol)
   Genes: YH_bin_32_GM002400

4. Ferredoxin-Nitrite Reductase (NOR_syn_1)
   6 Reduced ferredoxin + 7 H+ + Nitrite → 6 Oxidized ferredoxin + 2 H2O + Ammonia  (cytosol)

5. NADH oxidase (NOX), EC 1.6.3.1, 1.6.3.3
   H+ + NADH + O2 → Hydrogen peroxide + NAD+  (cytosol)
   Genes: YH_bin_32_GM002090
   Rhea 11264, 11265; KEGG R07171; MetaNetX MNXR102010

6. Phosphoserine aminotransferase (PSTA)
   3-Phosphohydroxypyruvate + L-Glutamate ⇌ 2-Oxoglutarate + O-Phospho-L-serine  (cytosol)
   Genes: YH_bin_32_GM001103

7. O-phospho-L-serine phosphohydrolase (PSP_1)
   H2O + O-Phospho-L-serine → Phosphate + L-Serine  (cytosol)

8. Tryptophan synthase (TRPS2_1)
   Indole + L-Serine ⇌ H2O + L-Tryptophan  (cytosol)
   Genes: YH_bin_32_GM000709

9. Biomass reaction (Growth)
   0.000223 10-Formyltetrahydrofolate + 0.513689 L-Alanine + 0.000223 S-Adenosyl-L-methionine + 0.295792 L-Arginine + 0.241055 L-Asparagine + 0.241055 L-Aspartate + 54.1248 ATP + 0.005205 Calcium + 0.005205 Chloride + 0.000576 CoA + 0.0001 Co2+ + 0.133508 CTP + 0.000709 Copper + 0.09158 L-Cysteine + 0.026166 DATP + 0.027017 DCTP + 0.027017 DGTP + 0.026166 DTTP + 0.000223 FAD + 0.006715 Fe2+ + 0.007808 Iron (Fe3+) + 0.26316 L-Glutamine + 0.26316 L-Glutamate + 0.612638 Glycine + 0.215096 GTP + 48.6015 H2O + 0.094738 L-Histidine + 0.290529 L-Isoleucine + 0.195193 Potassium + 0.450531 L-Leucine + 0.343161 L-Lysine + 0.153686 L-Methionine + 0.008675 Magnesium + 0.000223 5,10-Methylenetetrahydrofolate + 0.000691 Manganese + 0.0001 Menaquinol 8 + 0.001831 NAD+ + 0.000447 NADP+ + 0.185265 L-Phenylalanine + 0.221055 L-Proline + 0.000223 Pyridoxal 5'-phosphate + 0.000223 Riboflavin C17H20N4O6 + 0.215792 L-Serine + 0.004338 Sulfate + 0.000223 5,6,7,8-Tetrahydrofolate + 0.000223 Thiamine diphosphate + 0.253687 L-Threonine + 0.056843 L-Tryptophan + 0.137896 L-Tyrosine + 0.1 Undecaprenyl-diphospho-N-acetylmuramoyl-(N-acetylglucosamine)-L-ala-D-glu-meso-2,6-diaminopimeloyl-D-ala-D-ala + 0.144104 UTP + 0.423162 L-Valine + 0.000341 Zinc → 53.95 ADP + 53.95 H+ + 53.9457 Phosphate + 0.773903 Diphosphate  (cytosol)

10. Tryptophan synthase (TRPS3_1)
   C'-(3-Indolyl)-glycerol 3-phosphate → Glyceraldehyde 3-phosphate + Indole  (cytosol)
   Genes: YH_bin_32_GM000709

11. Homoserine deaminase (HSDA), EC 4.4.1.1
   L-Homoserine → 2-Oxobutanoate + Ammonium  (cytosol)
   Rhea http://identifiers.org/rhea/24923,http://identifiers.org/rhea/24924,http://identifiers.org/rhea/24925,http://identifiers.org/rhea/24926

12. ADD_respiratory1
   7 ADP + 11 H+ + 4 NADH + 2 O2 + 7 Phosphate → 7 ATP + 11 H2O + 4 NAD+  (cytosol)

13. NADH
   NADH ⇌ NAD+  (cytosol)

14. NADPH
   NADPH ⇌ NADP+  (cytosol)